One subsystem of EMBL GEMs Caulobacter crescentus NA1000, a genome-scale metabolic model of Caulobacter crescentus NA1000: 8 reactions and 10 genes.
The model file names no subsystems; reactions are grouped by the subsystem or pathway that their identifiers have in BiGG, VMH, KEGG or MetaCyc, so a group may be only a fragment of its pathway.

1. D-serine dehydrogenase
   NADP+ + D-Serine ⇌ 2-Aminomalonate semialdehyde + H+ + NADPH  (cytosol)
   Genes: hetN [YP_002515507_1]

2. L-serine dehydrogenase, EC 1.1.1.276
   NADP+ + L-Serine ⇌ 2-Aminomalonate semialdehyde + H+ + NADPH  (cytosol)
   Genes: hetN [YP_002515507_1] or CCNA_02422 [YP_002517795_1]

3. Phosphoglycerate dehydrogenase, EC 1.1.1.95
   3-Phospho-D-glycerate + NAD+ → 3-Phosphohydroxypyruvate + H+ + NADH  (cytosol)
   Genes: CCNA_02230 [YP_002517603_1] or CCNA_03322 [YP_002518694_1]

4. Phosphoserine transaminase, EC 2.6.1.52
   3-Phosphohydroxypyruvate + L-Glutamate → 2-Oxoglutarate + O-Phospho-L-serine  (cytosol)
   Genes: CCNA_03323 [YP_002518695_1]

5. Phosphoserine phosphatase (L-serine), EC 3.1.3.3
   H2O + O-Phospho-L-serine → Phosphate + L-Serine  (cytosol)
   Genes: CCNA_02040 [YP_002517413_1] or CCNA_02182 [YP_002517555_3]

6. Glycine hydroxymethyltransferase, reversible, EC 2.1.2.1
   L-Serine + 5,6,7,8-Tetrahydrofolate ⇌ Glycine + H2O + 5,10-Methylenetetrahydrofolate  (cytosol)
   Genes: CCNA_01419 [YP_002516792_1]

7. Glycine C-acetyltransferase, EC 2.3.1.37
   Acetyl-CoA + Glycine ⇌ L-2-Amino-3-oxobutanoate + CoA  (cytosol)

8. L-serine deaminase, EC 4.3.1.19
   L-Serine → Ammonium + Pyruvate  (cytosol)
   Genes: CCNA_03206 [YP_002518579_1] or CCNA_03750 [YP_002519123_2]

Genes: hetN, CCNA_01419, CCNA_02422, CCNA_02230, CCNA_03322, CCNA_03323, CCNA_02040, CCNA_02182, CCNA_03206, CCNA_03750

Subsystem: Glycine and Serine Metabolism